# Metabolic pathways - Candidatus Nitrospira neomarina (part 5 of 6)
KEGG pathway nneo01100
Organism: Candidatus Nitrospira neomarina (Prokaryotes > Bacteria > Nitrospirota > Nitrospira)
The steps and any description are KEGG's general ones. This genome's genes are matched to them by orthology.
Only part of this genome's gene assignments is listed here.

Further reactions
  Ubiquinone + NADH + H+ => Ubiquinol + NAD+. Ubiquinone + NADH + H+ + 4 H+ <=> Ubiquinol + NAD+ + 4 H+ (R11945, EC 7.1.1.2). Catalysed by NADH-quinone oxidoreductase subunit A: PQG83_16630, ndhC (PQG83_19970); NADH-quinone oxidoreductase subunit B: PQG83_16635, PQG83_19975; NADH-quinone oxidoreductase subunit C: PQG83_16640; NADH-quinone oxidoreductase subunit D: nuoD (PQG83_16645); NADH-quinone oxidoreductase subunit E: PQG83_19985; NADH-quinone oxidoreductase subunit F: nuoF (PQG83_12570), nuoF (PQG83_19990); NADH-quinone oxidoreductase subunit H: nuoH (PQG83_20000); NADH-quinone oxidoreductase subunit I: nuoI (PQG83_16655), nuoI (PQG83_20005); NADH-quinone oxidoreductase subunit J: PQG83_16660, PQG83_20010; NADH-quinone oxidoreductase subunit K: nuoK (PQG83_16665), nuoK (PQG83_20015); NADH-quinone oxidoreductase subunit L: nuoL (PQG83_16670), PQG83_16980, PQG83_17290, nuoL (PQG83_20020); NADH-quinone oxidoreductase subunit M: PQG83_16675, PQG83_16680, PQG83_16985, PQG83_20025; NADH-quinone oxidoreductase subunit N: PQG83_16685, PQG83_20030; NADH-quinone oxidoreductase subunit C/D: nuoD (PQG83_19980).
  D-Ribose 5-phosphate <=> 5-Phospho-alpha-D-ribose 1-diphosphate. ATP + D-Ribose 5-phosphate <=> AMP + 5-Phospho-alpha-D-ribose 1-diphosphate (R01049, EC 2.7.6.1). Catalysed by ribose-phosphate pyrophosphokinase: PQG83_17875.
  Thiosulfate <=> Sulfate. Thiosulfate + 5 H2O + 8 Ferricytochrome c <=> 2 Sulfate + 8 Ferrocytochrome c + 10 H+ (R10151). Catalysed by S-sulfosulfanyl-L-cysteine sulfohydrolase: PQG83_10195.
  2-Oxoadipate <=> Glutaryl-CoA. 2-Oxoadipate + CoA + NAD+ <=> Glutaryl-CoA + CO2 + NADH + H+ (R01933, EC 1.2.1.-). Catalysed by dihydrolipoyl dehydrogenase: lpdA.
  Malonyl-[acyl-carrier protein] + Hexadecanoyl-[acp] <=> 3-Oxostearoyl-[acp]. Hexadecanoyl-[acp] + Malonyl-[acyl-carrier protein] <=> 3-Oxostearoyl-[acp] + Acyl-carrier protein + CO2 (R07762, EC 2.3.1.179). Catalysed by 3-oxoacyl-[acyl-carrier-protein] synthase II: fabF.
  3-Oxostearoyl-[acp] <=> (3R)-3-Hydroxyoctadecanoyl-[acyl-carrier protein]. 3-Oxostearoyl-[acp] + NADPH + H+ <=> (3R)-3-Hydroxyoctadecanoyl-[acyl-carrier protein] + NADP+ (R07763, EC 1.1.1.100). Catalysed by 3-oxoacyl-[acyl-carrier protein] reductase: PQG83_08225, PQG83_15900, fabG.
  (3R)-3-Hydroxyoctadecanoyl-[acyl-carrier protein] <=> (2E)-Octadecenoyl-[acp]. (3R)-3-Hydroxyoctadecanoyl-[acyl-carrier protein] <=> (2E)-Octadecenoyl-[acp] + H2O (R07764, EC 2.3.1.-, 4.2.1.-). Catalysed by 3-hydroxyacyl-[acyl-carrier-protein] dehydratase: fabZ.
  Retinol <=> Retinal. Retinol + NAD+ <=> Retinal + NADH + H+ (R02124, EC 1.1.1.1). Catalysed by alcohol dehydrogenase, propanol-preferring: PQG83_00945.
  Pantetheine 4'-phosphate <=> Dephospho-CoA. Dephospho-CoA + H2O <=> Pantetheine 4'-phosphate + AMP (R03036, EC 3.6.1.9). Catalysed by nucleoside triphosphate diphosphatase: mazG (PQG83_06560).
  Acetoacetyl-CoA <=> (S)-3-Hydroxybutanoyl-CoA. (S)-3-Hydroxybutanoyl-CoA + NADP+ <=> Acetoacetyl-CoA + NADPH + H+ (R01976, EC 1.1.1.157). Catalysed by 3-hydroxybutyryl-CoA dehydrogenase: PQG83_04675.
  Propanoyl-CoA <=> Enzyme N6-(S-propyldihydrolipoyl)lysine. Propanoyl-CoA + Enzyme N6-(dihydrolipoyl)lysine <=> CoA + Enzyme N6-(S-propyldihydrolipoyl)lysine (R10998, EC 2.3.1.168). Catalysed by 2-oxoisovalerate dehydrogenase E2 component (dihydrolipoyl transacylase): PQG83_04685.
  2,5-Dichloro-4-oxohex-2-enedioate <=> 2,5-Dichloro-carboxymethylenebut-2-en-4-olide. 2,5-Dichloro-carboxymethylenebut-2-en-4-olide + H2O <=> 2,5-Dichloro-4-oxohex-2-enedioate (R06835, EC 3.1.1.45). Catalysed by carboxymethylenebutenolidase: PQG83_08205.
  L-Glutamate <=> L-Glutamine. L-Glutamine + H2O <=> L-Glutamate + Ammonia (R00256, EC 3.5.1.2, 6.3.5.5). Catalysed by glutaminase: PQG83_10000; carbamoyl-phosphate synthase large subunit: carB; carbamoyl-phosphate synthase small subunit: carA; phosphoribosylformylglycinamidine synthase subunit PurQ / glutaminase: purQ.
  2-Oxoglutarate <=> L-Glutamate. 2 L-Glutamate + NADP+ <=> L-Glutamine + 2-Oxoglutarate + NADPH + H+ (R00114, EC 1.4.1.13). Catalysed by glutamate synthase (NADPH) large chain: gltB; glutamate synthase (NADPH) small chain: PQG83_11410.
  L-Glutamate <=> (S)-1-Pyrroline-5-carboxylate. (S)-1-Pyrroline-5-carboxylate + NAD+ + 2 H2O <=> L-Glutamate + NADH + H+ (R00707, EC 1.2.1.88). Catalysed by RHH-type transcriptional regulator, proline utilization regulon repressor / proline dehydrogenase / delta 1-pyrroline-5-carboxylate dehydrogenase: PQG83_08215.
  2-Oxoglutarate <=> L-Glutamate. L-Glutamate + NAD+ + H2O <=> 2-Oxoglutarate + Ammonia + NADH + H+ (R00243, EC 1.4.1.3). Catalysed by glutamate dehydrogenase (NAD(P)+): PQG83_03870, PQG83_07870, PQG83_15295.
  (4R)-4-Hydroxy-2-oxoglutarate <=> L-erythro-4-Hydroxyglutamate. L-erythro-4-Hydroxyglutamate + 2-Oxoglutarate <=> (4R)-4-Hydroxy-2-oxoglutarate + L-Glutamate (R05052, EC 2.6.1.1). Catalysed by aspartate aminotransferase: PQG83_06020.
  L-erythro-4-Hydroxyglutamate <=> L-1-Pyrroline-3-hydroxy-5-carboxylate. L-1-Pyrroline-3-hydroxy-5-carboxylate + NAD+ + 2 H2O <=> L-erythro-4-Hydroxyglutamate + NADH + H+ (R04444, EC 1.2.1.88). Catalysed by RHH-type transcriptional regulator, proline utilization regulon repressor / proline dehydrogenase / delta 1-pyrroline-5-carboxylate dehydrogenase: PQG83_08215.
  L-erythro-4-Hydroxyglutamate <=> L-1-Pyrroline-3-hydroxy-5-carboxylate. L-1-Pyrroline-3-hydroxy-5-carboxylate + NADP+ + 2 H2O <=> L-erythro-4-Hydroxyglutamate + NADPH + H+ (R04445, EC 1.2.1.88). Catalysed by RHH-type transcriptional regulator, proline utilization regulon repressor / proline dehydrogenase / delta 1-pyrroline-5-carboxylate dehydrogenase: PQG83_08215.
  L-erythro-4-Hydroxyglutamate <=> L-4-Hydroxyglutamate semialdehyde. L-erythro-4-Hydroxyglutamate + NADH + H+ <=> L-4-Hydroxyglutamate semialdehyde + NAD+ + H2O (R05051, EC 1.2.1.88). Catalysed by RHH-type transcriptional regulator, proline utilization regulon repressor / proline dehydrogenase / delta 1-pyrroline-5-carboxylate dehydrogenase: PQG83_08215.
  (4R)-4-Hydroxy-2-oxoglutarate <=> L-erythro-4-Hydroxyglutamate. D-Aspartate + (4R)-4-Hydroxy-2-oxoglutarate <=> Oxaloacetate + L-erythro-4-Hydroxyglutamate (R05053, EC 2.6.1.21). Catalysed by D-alanine transaminase: dat (PQG83_11365).
  Glycine <=> L-2-Amino-3-oxobutanoic acid. Acetyl-CoA + Glycine <=> CoA + L-2-Amino-3-oxobutanoic acid (R00371, EC 2.3.1.29). Catalysed by glycine C-acetyltransferase: kbl (PQG83_07880), bioF (PQG83_20130).
  Glycine <=> L-Threonine. L-Threonine <=> Glycine + Acetaldehyde (R00751, EC 4.1.2.48). Catalysed by threonine aldolase: ltaE (PQG83_20095).
  L-Threonine <=> L-2-Amino-3-oxobutanoic acid. L-Threonine + NAD+ <=> L-2-Amino-3-oxobutanoic acid + NADH + H+ (R01465, EC 1.1.1.103). Catalysed by threonine 3-dehydrogenase: tdh (PQG83_07885).
  Acetate <=> Acetyl adenylate. ATP + Acetate <=> Diphosphate + Acetyl adenylate (R00316, EC 6.2.1.1). Catalysed by acetyl-CoA synthetase: acs.
  Acetyl adenylate <=> Acetyl-CoA. Acetyl adenylate + CoA <=> AMP + Acetyl-CoA (R00236, EC 6.2.1.1). Catalysed by acetyl-CoA synthetase: acs.
  Acetyl phosphate <=> Acetate. Acetyl phosphate + H2O <=> Acetate + Orthophosphate (R00317, EC 3.6.1.7). Catalysed by acylphosphatase: PQG83_05020.
  L-Cysteate <=> 3-Sulfopyruvate. L-Cysteate + 2-Oxoglutarate <=> 3-Sulfopyruvate + L-Glutamate (R02433, EC 2.6.1.1). Catalysed by aspartate aminotransferase: PQG83_06020.
  Pyruvate <=> D-Alanine. D-Alanine + 2-Oxoglutarate <=> Pyruvate + D-Glutamate (R01148, EC 2.6.1.21). Catalysed by D-alanine transaminase: dat.
  D-Alanine <=> D-Alanyl-D-alanine. ATP + 2 D-Alanine <=> ADP + Orthophosphate + D-Alanyl-D-alanine (R01150, EC 6.3.2.4). Catalysed by D-alanine-D-alanine ligase: PQG83_01045, PQG83_03050, PQG83_17695.
  Pyruvate <=> D-Alanine. D-Amino acid + Pyruvate <=> 2-Oxo acid + D-Alanine (R01344, EC 2.6.1.21). Catalysed by D-alanine transaminase: dat.
  Pyruvate <=> Acetate. Pyruvate + Ubiquinone + H2O <=> Acetate + Ubiquinol + CO2 (R03145, EC 1.2.5.1). Catalysed by pyruvate dehydrogenase (quinone): PQG83_02465.
  3-Sulfinylpyruvate <=> 3-Sulfino-L-alanine. 3-Sulfino-L-alanine + 2-Oxoglutarate <=> 3-Sulfinylpyruvate + L-Glutamate (R02619, EC 2.6.1.1). Catalysed by aspartate aminotransferase: PQG83_06020.
  L-Cysteine + [Enzyme]-cysteine <=> [Enzyme]-S-sulfanylcysteine. [Enzyme]-cysteine + L-Cysteine <=> [Enzyme]-S-sulfanylcysteine + L-Alanine (R07460, EC 2.8.1.7). Catalysed by cysteine desulfurase: PQG83_13320.
  Mercaptopyruvate <=> L-Cysteine. L-Cysteine + 2-Oxoglutarate <=> Mercaptopyruvate + Glutamate (R00896, EC 2.6.1.1). Catalysed by aspartate aminotransferase: PQG83_06020.
  Phosphoenolpyruvate <=> Pyruvate. Nucleoside triphosphate + Pyruvate <=> NDP + Phosphoenolpyruvate (R02320, EC 2.7.1.40). Catalysed by pyruvate kinase: pyk.
  Oxaloacetate <=> L-Aspartate. L-Aspartate + H2O + Oxygen <=> Oxaloacetate + Ammonia + Hydrogen peroxide (R00357, EC 1.4.3.16). Catalysed by L-aspartate oxidase: nadB.
  Glycine <=> N,N-Dimethylglycine. 2 S-Adenosyl-L-methionine + Glycine <=> 2 S-Adenosyl-L-homocysteine + N,N-Dimethylglycine (R10060, EC 2.1.1.156). Catalysed by glycine/sarcosine/dimethylglycine N-methyltransferase: PQG83_14510.
  Glyoxylate <=> Glycolate. Glycolate + NAD+ <=> Glyoxylate + NADH + H+ (R00717, EC 1.1.1.26). Catalysed by glyoxylate reductase: PQG83_19515.
  2-Oxoglutarate <=> Succinyl-CoA. 2-Oxoglutarate + CoA + NAD+ <=> Succinyl-CoA + CO2 + NADH + H+ (R08549, EC 1.2.1.105). Catalysed by dihydrolipoyl dehydrogenase: lpdA.
  D-Glutamate <=> D-Glutamine. D-Glutamine + H2O <=> D-Glutamate + Ammonia (R01579, EC 3.5.1.2). Catalysed by glutaminase: PQG83_10000; phosphoribosylformylglycinamidine synthase subunit PurQ / glutaminase: purQ.
  trans,trans-Farnesyl diphosphate <=> Squalene. 2 trans,trans-Farnesyl diphosphate + NADPH + H+ <=> Squalene + 2 Diphosphate + NADP+ (R06223, EC 2.5.1.21). Catalysed by farnesyl-diphosphate farnesyltransferase: PQG83_06605.
  2-Hydroxy-6-oxoocta-2,4,7-trienoate <=> 3-Vinylcatechol. 3-Vinylcatechol + Oxygen <=> 2-Hydroxy-6-oxoocta-2,4,7-trienoate (R05404, EC 1.13.11.2). Catalysed by catechol 2,3-dioxygenase: PQG83_10230.
  (S)-3-Hydroxyisobutyrate <=> (S)-Methylmalonate semialdehyde. (S)-3-Hydroxyisobutyrate + NAD+ <=> (S)-Methylmalonate semialdehyde + NADH + H+ (R05066, EC 1.1.1.31). Catalysed by 3-hydroxyisobutyrate dehydrogenase: PQG83_10310.
  2-Methylpropanoyl-CoA <=> [Dihydrolipoyllysine-residue (2-methylpropanoyl)transferase] S-(2-methylpropanoyl)dihydrolipoyllysine. 2-Methylpropanoyl-CoA + Enzyme N6-(dihydrolipoyl)lysine <=> CoA + [Dihydrolipoyllysine-residue (2-methylpropanoyl)transferase] S-(2-methylpropanoyl)dihydrolipoyllysine (R02662, EC 2.3.1.168). Catalysed by 2-oxoisovalerate dehydrogenase E2 component (dihydrolipoyl transacylase): PQG83_04685.
  Phosphatidylcholine <=> Phosphatidate. Phosphatidylcholine + H2O <=> Phosphatidate + Choline (R01310, EC 3.1.4.4). Catalysed by phospholipase D1/2: PQG83_04860.
  D-Phenylalanine <=> Phenylpyruvate. D-Phenylalanine + 2-Oxoglutarate <=> Phenylpyruvate + D-Glutamate (R01582, EC 2.6.1.21). Catalysed by D-alanine transaminase: dat.
  Phenylacetic acid <=> Phenylacetaldehyde. Phenylacetaldehyde + NAD+ + H2O <=> Phenylacetic acid + NADH + H+ (R02536, EC 1.2.1.39). Catalysed by phenylacetaldehyde dehydrogenase: PQG83_14885.
  L-Phenylalanine <=> 2-Phenylacetamide. L-Phenylalanine + Oxygen <=> 2-Phenylacetamide + CO2 (R00698, EC 1.11.1.21). Catalysed by catalase-peroxidase: katG (PQG83_06380).
  4-Hydroxyphenylacetaldehyde <=> 4-Hydroxyphenylacetate. 4-Hydroxyphenylacetaldehyde + NAD+ + H2O <=> 4-Hydroxyphenylacetate + NADH + H+ (R02695, EC 1.2.1.39). Catalysed by phenylacetaldehyde dehydrogenase: PQG83_14885.
  Mandelonitrile <=> Prunasin. Prunasin + H2O <=> Mandelonitrile + D-Glucose (R02558, EC 3.2.1.21). Catalysed by beta-glucosidase: PQG83_19380.
  Prunasin <=> Amygdalin. Prunasin + D-Glucose <=> Amygdalin + H2O (R02985, EC 3.2.1.21). Catalysed by beta-glucosidase: PQG83_19380.
  Quercetin <=> Isoquercitrin. Isoquercitrin + H2O <=> Quercetin + beta-D-Glucose (R13065, EC 3.2.1.21). Catalysed by beta-glucosidase: PQG83_19380.
  4-Coumaryl alcohol <=> p-Hydroxyphenyl lignin (R04007, EC 1.11.1.21). Catalysed by catalase-peroxidase: katG.
  Coniferyl alcohol <=> Guaiacyl lignin (R02596, EC 1.11.1.21). Catalysed by catalase-peroxidase: katG.
  Sinapyl alcohol <=> Syringyl lignin (R03919, EC 1.11.1.21). Catalysed by catalase-peroxidase: katG.
  Itaconate <=> Itaconyl-CoA. ATP + Itaconate + CoA <=> ADP + Orthophosphate + Itaconyl-CoA (R02404, EC 6.2.1.5). Catalysed by succinyl-CoA synthetase alpha subunit: sucD; succinyl-CoA synthetase beta subunit: sucC.
  D-Fructose 6-phosphate <=> D-Fructose 1,6-bisphosphate. Diphosphate + D-Fructose 6-phosphate <=> Orthophosphate + D-Fructose 1,6-bisphosphate (R00764, EC 2.7.1.90). Catalysed by ATP-dependent phosphofructokinase / diphosphate-dependent phosphofructokinase: pfp.
  GTP <=> GMP. GTP + H2O <=> GMP + Diphosphate (R00426, EC 3.6.1.9). Catalysed by nucleoside triphosphate diphosphatase: mazG.
  GTP <=> Guanosine 3'-diphosphate 5'-triphosphate. ATP + GTP <=> AMP + Guanosine 3'-diphosphate 5'-triphosphate (R00429, EC 2.7.6.5). Catalysed by GTP diphosphokinase / guanosine-3',5'-bis(diphosphate) 3'-diphosphatase: PQG83_18055.
  Guanosine 3'-diphosphate 5'-triphosphate <=> Guanosine 3',5'-bis(diphosphate). Guanosine 3'-diphosphate 5'-triphosphate + H2O <=> Guanosine 3',5'-bis(diphosphate) + Orthophosphate (R03409, EC 3.6.1.11, 3.6.1.40). Catalysed by exopolyphosphatase / guanosine-5'-triphosphate,3'-diphosphate pyrophosphatase: PQG83_01970, PQG83_11780.
  Guanosine 3',5'-bis(diphosphate) <=> GDP. Guanosine 3',5'-bis(diphosphate) + H2O <=> GDP + Diphosphate (R00336, EC 3.1.7.2). Catalysed by GTP diphosphokinase / guanosine-3',5'-bis(diphosphate) 3'-diphosphatase: PQG83_18055.
  GDP <=> GTP. GTP + Pyruvate <=> GDP + Phosphoenolpyruvate (R00430, EC 2.7.1.40). Catalysed by pyruvate kinase: pyk.
  GTP <=> 3',5'-Cyclic GMP. GTP <=> 3',5'-Cyclic GMP + Diphosphate (R00434, EC 4.6.1.1). Catalysed by adenylate cyclase: PQG83_13395, PQG83_13405.
  Guanine <=> GMP. GMP + Diphosphate <=> Guanine + 5-Phospho-alpha-D-ribose 1-diphosphate (R01229, EC 2.4.2.8). Catalysed by hypoxanthine phosphoribosyltransferase: hpt (PQG83_14260), hpt (PQG83_19150).
  Xanthine <=> Xanthosine 5'-phosphate. Xanthosine 5'-phosphate + Diphosphate <=> Xanthine + 5-Phospho-alpha-D-ribose 1-diphosphate (R02142, EC 2.4.2.8). Catalysed by hypoxanthine phosphoribosyltransferase: hpt.
  Xanthosine 5'-phosphate <=> Xanthosine. Xanthosine 5'-phosphate + H2O <=> Xanthosine + Orthophosphate (R02719, EC 3.1.3.5). Catalysed by 5'/3'-nucleotidase: surE; 5'-nucleotidase / UDP-sugar diphosphatase: PQG83_12605.
  dGTP <=> dGMP. dGTP + H2O <=> dGMP + Diphosphate (R01855, EC 3.6.1.-). Catalysed by XTP/dITP diphosphohydrolase: PQG83_05240.
  Deoxyguanosine <=> dGMP. dGMP + H2O <=> Deoxyguanosine + Orthophosphate (R01968, EC 3.1.3.5). Catalysed by 5'/3'-nucleotidase: surE; 5'-nucleotidase / UDP-sugar diphosphatase: PQG83_12605.
  Tetrahydrofolate <=> Folinic acid. Folinic acid + L-Glutamate <=> Tetrahydrofolate + N-Formyl-L-glutamate (R03189, EC 2.1.2.5). Catalysed by glutamate formiminotransferase / 5-formyltetrahydrofolate cyclo-ligase: ftcD.
  Folinic acid <=> 5,10-Methenyltetrahydrofolate. ATP + Folinic acid + H+ <=> ADP + Orthophosphate + 5,10-Methenyltetrahydrofolate (R02301, EC 6.3.3.2). Catalysed by glutamate formiminotransferase / 5-formyltetrahydrofolate cyclo-ligase: ftcD.
  Tetrahydrofolate <=> 10-Formyltetrahydrofolate. L-Methionyl-tRNA + 10-Formyltetrahydrofolate <=> Tetrahydrofolate + N-Formylmethionyl-tRNA (R03940, EC 2.1.2.9). Catalysed by methionyl-tRNA formyltransferase: fmt (PQG83_13865).
  Tetrahydrofolate <=> 5,10-Methenyltetrahydrofolate. 5'-Phosphoribosylglycinamide + 5,10-Methenyltetrahydrofolate + H2O <=> 5'-Phosphoribosyl-N-formylglycinamide + Tetrahydrofolate (R04326, EC 2.1.2.2). Catalysed by phosphoribosylglycinamide formyltransferase 1: purN.
  Sulfite <=> Sulfate. Sulfite + H2O + 2 Ferricytochrome c <=> Sulfate + 2 Ferrocytochrome c + 2 H+ (R00528, EC 1.8.2.1). Catalysed by sulfite dehydrogenase (cytochrome) subunit A: PQG83_16320.
  Sulfate <=> Adenylyl sulfate. ADP + Sulfate <=> Orthophosphate + Adenylyl sulfate (R00530, EC 2.7.7.5). Catalysed by sulfate adenylyltransferase (ADP) / ATP adenylyltransferase: PQG83_00085.
  Adenylyl sulfate <=> P1,P4-Bis(5'-adenosyl)tetraphosphate. Adenylyl sulfate + ATP <=> Sulfate + P1,P4-Bis(5'-adenosyl)tetraphosphate (R01618, EC 2.7.7.53). Catalysed by sulfate adenylyltransferase (ADP) / ATP adenylyltransferase: PQG83_00085.
  P1,P4-Bis(5'-adenosyl)tetraphosphate <=> ADP. P1,P4-Bis(5'-adenosyl)tetraphosphate + H2O <=> 2 ADP (R00125, EC 3.6.1.41). Catalysed by bis(5'-nucleosyl)-tetraphosphatase (symmetrical): PQG83_15960.
  AMP <=> Adenine. AMP + H2O <=> Adenine + D-Ribose 5-phosphate (R00182, EC 3.2.2.4). Catalysed by pyrimidine/purine-5'-nucleotide nucleosidase: ppnN (PQG83_14320).
  Adenosine <=> Adenine. Adenosine + Orthophosphate <=> Adenine + alpha-D-Ribose 1-phosphate (R01561, EC 2.4.2.1). Catalysed by purine-nucleoside/S-methyl-5'-thioadenosine phosphorylase / adenosine deaminase: pgeF.
  AMP <=> Adenine. AMP + Diphosphate <=> Adenine + 5-Phospho-alpha-D-ribose 1-diphosphate (R00190, EC 2.4.2.7). Catalysed by adenine phosphoribosyltransferase: PQG83_05025.
  P1,P4-Bis(5'-adenosyl)tetraphosphate <=> ADP. ADP + ATP <=> Orthophosphate + P1,P4-Bis(5'-adenosyl)tetraphosphate (R00126, EC 2.7.7.53). Catalysed by sulfate adenylyltransferase (ADP) / ATP adenylyltransferase: PQG83_00085.
  ATP <=> AMP. ATP + H2O <=> AMP + Diphosphate (R00087, EC 3.6.1.9). Catalysed by nucleoside triphosphate diphosphatase: mazG.
  ATP <=> 3',5'-Cyclic AMP. ATP <=> 3',5'-Cyclic AMP + Diphosphate (R00089, EC 4.6.1.1). Catalysed by adenylate cyclase: PQG83_13395, PQG83_13405.
  dATP <=> dADP. dATP + Pyruvate <=> dADP + Phosphoenolpyruvate (R01138, EC 2.7.1.40). Catalysed by pyruvate kinase: pyk.
  dADP <=> dAMP. ATP + dAMP <=> ADP + dADP (R01547, EC 2.7.4.3). Catalysed by adenylate kinase: PQG83_18265.
  dAMP <=> Deoxyadenosine. dAMP + H2O <=> Deoxyadenosine + Orthophosphate (R02088, EC 3.1.3.5). Catalysed by 5'/3'-nucleotidase: surE; 5'-nucleotidase / UDP-sugar diphosphatase: PQG83_12605.
  Methanethiol <=> Dimethyl sulfide. S-Adenosyl-L-methionine + Methanethiol <=> S-Adenosyl-L-homocysteine + Dimethyl sulfide (R11546, EC 2.1.1.334). Catalysed by methanethiol S-methyltransferase: PQG83_20545.
  Cob(I)yrinate a,c diamide <=> Adenosyl cobyrinate a,c diamide. Cob(I)yrinate a,c diamide + ATP <=> Adenosyl cobyrinate a,c diamide + Triphosphate (R05220, EC 2.5.1.17). Catalysed by cob(I)alamin adenosyltransferase: PQG83_02990; cob(I)alamin adenosyltransferase: cobO.
  1-(5'-Phosphoribosyl)-5-amino-4-imidazolecarboxamide <=> 5-Amino-4-imidazolecarboxyamide. 1-(5'-Phosphoribosyl)-5-amino-4-imidazolecarboxamide + Diphosphate <=> 5-Amino-4-imidazolecarboxyamide + 5-Phospho-alpha-D-ribose 1-diphosphate (R04378, EC 2.4.2.7). Catalysed by adenine phosphoribosyltransferase: PQG83_05025.
  Hypoxanthine <=> Adenine. Adenine + H2O <=> Hypoxanthine + Ammonia (R01244, EC 3.5.4.2). Catalysed by adenine deaminase: PQG83_14255.
  IMP <=> Hypoxanthine. IMP + Diphosphate <=> Hypoxanthine + 5-Phospho-alpha-D-ribose 1-diphosphate (R01132, EC 2.4.2.8). Catalysed by hypoxanthine phosphoribosyltransferase: hpt.
  Dimethylallyl diphosphate <=> tRNA containing 6-isopentenyladenosine. Dimethylallyl diphosphate + tRNA adenine <=> Diphosphate + tRNA containing 6-isopentenyladenosine (R01122, EC 2.5.1.75). Catalysed by tRNA dimethylallyltransferase: miaA (PQG83_14090).
  2-Oxobutanoate <=> Propanoyl-CoA. 2 Oxidized ferredoxin + 2-Oxobutanoate + CoA <=> 2 Reduced ferredoxin + Propanoyl-CoA + CO2 + 2 H+ (R01199, EC 1.2.7.1). Catalysed by pyruvate ferredoxin oxidoreductase alpha subunit: PQG83_13515, PQG83_13785, porA; pyruvate ferredoxin oxidoreductase beta subunit: PQG83_13510, PQG83_13805, PQG83_20725; pyruvate ferredoxin oxidoreductase delta subunit: PQG83_13500; pyruvate ferredoxin oxidoreductase gamma subunit: PQG83_13505, PQG83_13800, PQG83_20715.
  (S)-2-Methylbutanoyl-CoA <=> [Dihydrolipoyllysine-residue (2-methylpropanoyl)transferase] S-(2-methylbutanoyl)dihydrolipoyllysine. (S)-2-Methylbutanoyl-CoA + Enzyme N6-(dihydrolipoyl)lysine <=> CoA + [Dihydrolipoyllysine-residue (2-methylpropanoyl)transferase] S-(2-methylbutanoyl)dihydrolipoyllysine (R03174, EC 2.3.1.168). Catalysed by 2-oxoisovalerate dehydrogenase E2 component (dihydrolipoyl transacylase): PQG83_04685.
  D-Fructose 1-phosphate <=> Glycerone phosphate. D-Fructose 1-phosphate <=> Glycerone phosphate + D-Glyceraldehyde (R02568, EC 4.1.2.13). Catalysed by fructose 1,6-bisphosphate aldolase/phosphatase: fbp; fructose-bisphosphate aldolase, class I: PQG83_03865.
  beta-D-Glucose <=> beta-D-Glucose 6-phosphate. ATP + beta-D-Glucose <=> ADP + beta-D-Glucose 6-phosphate (R01600, EC 2.7.1.2). Catalysed by glucokinase: glk.
  beta-D-Glucose <=> beta-D-Glucose 6-phosphate. Polyphosphate + beta-D-Glucose <=> Polyphosphate + beta-D-Glucose 6-phosphate (R02187, EC 2.7.1.63). Catalysed by polyphosphate glucokinase: PQG83_12025.
  CTP <=> CMP. CTP + H2O <=> CMP + Diphosphate (R00515, EC 3.6.1.9, 3.6.1.-). Catalysed by nucleoside triphosphate diphosphatase: mazG; nucleoside triphosphate pyrophosphatase: PQG83_14945.
  CMP <=> Cytosine. CMP + H2O <=> Cytosine + D-Ribose 5-phosphate (R00510, EC 3.2.2.10). Catalysed by pyrimidine/purine-5'-nucleotide nucleosidase: ppnN.
  CMP <=> Cytidine. CMP + H2O <=> Cytidine + Orthophosphate (R00511, EC 3.1.3.5). Catalysed by 5'/3'-nucleotidase: surE; 5'-nucleotidase / UDP-sugar diphosphatase: PQG83_12605.
  CDP <=> CMP. ATP + CMP <=> ADP + CDP (R00512, EC 2.7.4.25). Catalysed by CMP/dCMP kinase: cmk (PQG83_18005).
  dCTP <=> dUTP. dCTP + H2O <=> dUTP + Ammonia (R02325, EC 3.5.4.13). Catalysed by dCTP deaminase: PQG83_15880.
  dUDP <=> dUMP. ATP + dUMP <=> ADP + dUDP (R02098, EC 2.7.4.9). Catalysed by dTMP kinase: tmk.
  L-Lysine <=> (3S)-3,6-Diaminohexanoate (R00461, EC 5.4.3.2). Catalysed by lysine 2,3-aminomutase: PQG83_15875.
  D-Lysine <=> 6-Amino-2-oxohexanoate. D-Lysine + 2-Oxo acid <=> 6-Amino-2-oxohexanoate + D-Amino acid (R02851, EC 2.6.1.21). Catalysed by D-alanine transaminase: dat.
  L-Serine <=> 5,10-Methylenetetrahydromethanopterin. L-Serine + 5,6,7,8-Tetrahydromethanopterin <=> 5,10-Methylenetetrahydromethanopterin + Glycine + H2O (R09099, EC 2.1.2.1). Catalysed by glycine hydroxymethyltransferase: PQG83_01320.
  N-Acetyl-D-glucosamine <=> N-Acetyl-alpha-D-glucosamine 1-phosphate. N-Acetyl-D-glucosamine + ATP <=> N-Acetyl-alpha-D-glucosamine 1-phosphate + ADP (R08968, EC 2.7.1.162, 2.7.1.-). Catalysed by N-acetylmuramate 1-kinase: PQG83_19650.
  Chitobiose <=> N-Acetyl-D-glucosamine. Chitobiose + H2O <=> 2 N-Acetyl-D-glucosamine (R00022, EC 3.2.1.52). Catalysed by beta-N-acetylhexosaminidase: nagZ (PQG83_14685).
  Uroporphyrinogen I <=> Coproporphyrinogen I. Uroporphyrinogen I <=> Coproporphyrinogen I + 4 CO2 (R04972, EC 4.1.1.37). Catalysed by uroporphyrinogen decarboxylase: hemE.
  Hydroxyproline <=> L-1-Pyrroline-3-hydroxy-5-carboxylate. Hydroxyproline + NAD+ <=> L-1-Pyrroline-3-hydroxy-5-carboxylate + NADH + H+ (R03291, EC 1.5.1.2). Catalysed by pyrroline-5-carboxylate reductase: proC.
  Hydroxyproline <=> L-1-Pyrroline-3-hydroxy-5-carboxylate. Hydroxyproline + NADP+ <=> L-1-Pyrroline-3-hydroxy-5-carboxylate + NADPH + H+ (R03293, EC 1.5.1.2). Catalysed by pyrroline-5-carboxylate reductase: proC.
  alpha-D-Ribose 1-phosphate <=> D-Ribose 5-phosphate (R01057, EC 5.4.2.2). Catalysed by phosphoglucomutase: pgm; phosphomannomutase / phosphoglucomutase: PQG83_03835.
  UMP <=> UTP. UTP + H2O <=> UMP + Diphosphate (R00662, EC 3.6.1.9, 3.6.1.-). Catalysed by nucleoside triphosphate diphosphatase: mazG; nucleoside triphosphate pyrophosphatase: PQG83_14945.
  UMP <=> Uridine. UMP + H2O <=> Uridine + Orthophosphate (R00963, EC 3.1.3.5). Catalysed by 5'/3'-nucleotidase: surE; 5'-nucleotidase / UDP-sugar diphosphatase: PQG83_12605.
  UMP <=> Uracil. UMP + Diphosphate <=> Uracil + 5-Phospho-alpha-D-ribose 1-diphosphate (R00966, EC 2.4.2.9). Catalysed by pyrimidine operon attenuation protein / uracil phosphoribosyltransferase: pyrR (PQG83_05660).
  UMP <=> Uracil. UMP + H2O <=> Uracil + D-Ribose 5-phosphate (R12955, EC 3.2.2.10). Catalysed by pyrimidine/purine-5'-nucleotide nucleosidase: ppnN.
  Thiamin diphosphate <=> Thiamin triphosphate. Thiamin diphosphate + ADP <=> Thiamin triphosphate + AMP (R11319, EC 2.7.4.3). Catalysed by adenylate kinase: PQG83_18265.
  Inositol 1-phosphate <=> myo-Inositol. Inositol 1-phosphate + H2O <=> myo-Inositol + Orthophosphate (R01185, EC 3.1.3.25). Catalysed by myo-inositol-1(or 4)-monophosphatase: PQG83_13010, PQG83_19535.
  myo-Inositol <=> 2,4,6/3,5-Pentahydroxycyclohexanone. myo-Inositol + NAD+ <=> 2,4,6/3,5-Pentahydroxycyclohexanone + NADH + H+ (R01183, EC 1.1.1.18). Catalysed by myo-inositol 2-dehydrogenase / D-chiro-inositol 1-dehydrogenase: PQG83_15285, PQG83_19270.
  Menaquinone <=> Menaquinol. Menaquinone + H+ + NADH <=> Menaquinol + NAD+ (R02964, EC 1.6.5.2). Catalysed by NAD(P)H dehydrogenase (quinone): wrbA (PQG83_05315), PQG83_18965.
  2-Polyprenyl-6-methoxy-1,4-benzoquinone <=> 2-Polyprenyl-3-methyl-6-methoxy-1,4-benzoquinone. 2-Polyprenyl-6-methoxy-1,4-benzoquinone + S-Adenosyl-L-methionine <=> 2-Polyprenyl-3-methyl-6-methoxy-1,4-benzoquinone + S-Adenosyl-L-homocysteine (R08774). Catalysed by demethylmenaquinone methyltransferase / 2-methoxy-6-polyprenyl-1,4-benzoquinol methylase: ubiE.
  Links Ubiquinol and Ubiquinone. 2 Ubiquinol + Oxygen + 4 H+ <=> 2 Ubiquinone + 2 H2O + 4 H+ (R11325, EC 7.1.1.7). Catalysed by cytochrome bd ubiquinol oxidase subunit I: PQG83_04025, PQG83_10795; cytochrome bd ubiquinol oxidase subunit II: cydB (PQG83_04020), PQG83_10800.
  meso-2,6-Diaminoheptanedioate <=> UDP-N-acetylmuramoyl-L-alanyl-gamma-D-glutamyl-meso-2,6-diaminopimelate. ATP + UDP-N-acetylmuramoyl-L-alanyl-D-glutamate + meso-2,6-Diaminoheptanedioate <=> ADP + Orthophosphate + UDP-N-acetylmuramoyl-L-alanyl-gamma-D-glutamyl-meso-2,6-diaminopimelate (R02788, EC 6.3.2.13). Catalysed by UDP-N-acetylmuramoyl-L-alanyl-D-glutamate--2,6-diaminopimelate ligase: PQG83_17655.
  UDP-N-acetylmuramoyl-L-alanyl-gamma-D-glutamyl-meso-2,6-diaminopimelate <=> UDP-N-acetylmuramoyl-L-alanyl-D-glutamyl-6-carboxy-L-lysyl-D-alanyl-D-alanine. ATP + UDP-N-acetylmuramoyl-L-alanyl-gamma-D-glutamyl-meso-2,6-diaminopimelate + D-Alanyl-D-alanine <=> ADP + Orthophosphate + UDP-N-acetylmuramoyl-L-alanyl-D-glutamyl-6-carboxy-L-lysyl-D-alanyl-D-alanine (R04617, EC 6.3.2.10). Catalysed by UDP-N-acetylmuramoyl-tripeptide--D-alanyl-D-alanine ligase: PQG83_17660.
  UDP-N-acetylmuramoyl-L-alanyl-D-glutamyl-6-carboxy-L-lysyl-D-alanyl-D-alanine <=> Undecaprenyl-diphospho-N-acetylmuramoyl-L-alanyl-D-glutamyl-meso-2,6-diaminopimeloyl-D-alanyl-D-alanine. UDP-N-acetylmuramoyl-L-alanyl-D-glutamyl-6-carboxy-L-lysyl-D-alanyl-D-alanine + di-trans,poly-cis-Undecaprenyl phosphate <=> UMP + Undecaprenyl-diphospho-N-acetylmuramoyl-L-alanyl-D-glutamyl-meso-2,6-diaminopimeloyl-D-alanyl-D-alanine (R05630, EC 2.7.8.13). Catalysed by phospho-N-acetylmuramoyl-pentapeptide-transferase: mraY (PQG83_17665).
  Undecaprenyl-diphospho-N-acetylmuramoyl-L-alanyl-D-glutamyl-meso-2,6-diaminopimeloyl-D-alanyl-D-alanine <=> Undecaprenyl-diphospho-N-acetylmuramoyl-(N-acetylglucosamine)-L-alanyl-D-glutamyl-meso-2,6-diaminopimeloyl-D-alanyl-D-alanine. Undecaprenyl-diphospho-N-acetylmuramoyl-L-alanyl-D-glutamyl-meso-2,6-diaminopimeloyl-D-alanyl-D-alanine + UDP-N-acetyl-alpha-D-glucosamine <=> Undecaprenyl-diphospho-N-acetylmuramoyl-(N-acetylglucosamine)-L-alanyl-D-glutamyl-meso-2,6-diaminopimeloyl-D-alanyl-D-alanine + UDP (R05032, EC 2.4.1.227). Catalysed by UDP-N-acetylglucosamine--N-acetylmuramyl-(pentapeptide) pyrophosphoryl-undecaprenol N-acetylglucosamine transferase: murG (PQG83_17680).
  UDP-glucose <=> D-Glucose 1-phosphate. UDP-glucose + H2O <=> UMP + D-Glucose 1-phosphate (R00287, EC 3.6.1.9). Catalysed by nucleoside triphosphate diphosphatase: mazG.
  Sucrose <=> D-Glucose + D-Fructose. Sucrose + H2O <=> D-Fructose + D-Glucose (R00801, EC 3.2.1.20). Catalysed by alpha-glucosidase: PQG83_02390.
  alpha,alpha-Trehalose <=> D-Glucose. alpha,alpha-Trehalose + Orthophosphate <=> D-Glucose + beta-D-Glucose 1-phosphate (R02727, EC 2.4.1.64). Catalysed by alpha,alpha-trehalose phosphorylase: PQG83_00355.
  Cellobiose <=> D-Glucose. Cellobiose + H2O <=> 2 D-Glucose (R00306, EC 3.2.1.21). Catalysed by beta-glucosidase: PQG83_19380.
  Cellodextrin <=> Cellobiose. Cellodextrin + (n-2) H2O <=> (n-2) D-Glucose + Cellobiose (R02887, EC 3.2.1.21). Catalysed by beta-glucosidase: PQG83_19380.
  beta-D-Glucoside <=> D-Glucose. beta-D-Glucoside + H2O <=> D-Glucose + ROH (R03527, EC 3.2.1.21). Catalysed by beta-glucosidase: PQG83_19380.
  3,4-Dihydroxyphenylacetaldehyde <=> 3,4-Dihydroxyphenylacetate. 3,4-Dihydroxyphenylacetaldehyde + NAD+ + H2O <=> 3,4-Dihydroxyphenylacetate + NADH + H+ (R03300, EC 1.2.1.39). Catalysed by phenylacetaldehyde dehydrogenase: PQG83_14885.
  Formylanthranilate <=> Anthranilate. Formylanthranilate + H2O <=> Formate + Anthranilate (R00988, EC 3.5.1.9). Catalysed by arylformamidase: PQG83_02210.
  3-Hydroxyanthranilate <=> Cinnavalininate. 2 3-Hydroxyanthranilate + 4 Oxygen <=> Cinnavalininate + 2 Superoxide + 2 Hydrogen peroxide + 2 H+ (R02670, EC 1.11.1.21, 1.11.1.6). Catalysed by catalase: PQG83_02360; catalase-peroxidase: katG.
  Nicotinate <=> Nicotinamide. Nicotinamide + H2O <=> Nicotinate + Ammonia (R01268, EC 3.5.1.19). Catalysed by nicotinamidase/pyrazinamidase: PQG83_13560.
  Nicotinate D-ribonucleotide <=> Deamino-NAD+. Deamino-NAD+ + H2O <=> AMP + Nicotinate D-ribonucleotide (R03004, EC 3.6.1.9). Catalysed by nucleoside triphosphate diphosphatase: mazG.
